A KEGG organism pathway
Organism: Rufibacter radiotolerans (Prokaryotes > Bacteria > Bacteroidota > Rufibacter)
Projected from a reference pathway through KEGG orthologs, so not all of it need apply to this organism.
Only part of this genome's gene assignments is listed here.

Reaction sequence 1:
1) L-Aspartate => 4-Phospho-L-aspartate. ATP + L-Aspartate <=> ADP + 4-Phospho-L-aspartate (R00480, EC 2.7.2.4). Catalysed by aspartate kinase: TH63_09570, TH63_12610.
2) 4-Phospho-L-aspartate => L-Aspartate 4-semialdehyde. L-Aspartate 4-semialdehyde + Orthophosphate + NADP+ <=> 4-Phospho-L-aspartate + NADPH + H+ (R02291, EC 1.2.1.11). Catalysed by aspartate-semialdehyde dehydrogenase: TH63_00645.
3) L-Aspartate 4-semialdehyde => (2S,4S)-4-Hydroxy-2,3,4,5-tetrahydrodipicolinate. L-Aspartate 4-semialdehyde + Pyruvate <=> (2S,4S)-4-Hydroxy-2,3,4,5-tetrahydrodipicolinate + H2O (R10147, EC 4.3.3.7). Catalysed by 4-hydroxy-tetrahydrodipicolinate synthase: TH63_06635.
4) (2S,4S)-4-Hydroxy-2,3,4,5-tetrahydrodipicolinate => 2,3,4,5-Tetrahydrodipicolinate. 2,3,4,5-Tetrahydrodipicolinate + NAD+ + H2O <=> (2S,4S)-4-Hydroxy-2,3,4,5-tetrahydrodipicolinate + NADH + H+ (R04198, EC 1.17.1.8). Catalysed by 4-hydroxy-tetrahydrodipicolinate reductase: TH63_06110. Alternatively: 2,3,4,5-Tetrahydrodipicolinate + NADP+ + H2O <=> (2S,4S)-4-Hydroxy-2,3,4,5-tetrahydrodipicolinate + NADPH + H+ (R04199, EC 1.17.1.8). Catalysed by 4-hydroxy-tetrahydrodipicolinate reductase: TH63_06110.
5) 2,3,4,5-Tetrahydrodipicolinate => LL-2,6-Diaminoheptanedioate. LL-2,6-Diaminoheptanedioate + 2-Oxoglutarate <=> 2,3,4,5-Tetrahydrodipicolinate + L-Glutamate + H2O (R07613, EC 2.6.1.83). Catalysed by LL-diaminopimelate aminotransferase: TH63_06460.
6) LL-2,6-Diaminoheptanedioate <=> meso-2,6-Diaminoheptanedioate (R02735, EC 5.1.1.7). Catalysed by diaminopimelate epimerase: TH63_01300.
7) meso-2,6-Diaminoheptanedioate => L-Lysine. meso-2,6-Diaminoheptanedioate <=> L-Lysine + CO2 (R00451, EC 4.1.1.20). Catalysed by diaminopimelate decarboxylase: TH63_09575.

Reaction sequence 2:
1) 5-Phospho-alpha-D-ribose 1-diphosphate => 1-(5-Phospho-D-ribosyl)-ATP. 1-(5-Phospho-D-ribosyl)-ATP + Diphosphate <=> ATP + 5-Phospho-alpha-D-ribose 1-diphosphate (R01071, EC 2.4.2.17). Catalysed by ATP phosphoribosyltransferase: TH63_07825.
2) 1-(5-Phospho-D-ribosyl)-ATP => Phosphoribosyl-AMP. 1-(5-Phospho-D-ribosyl)-ATP + H2O <=> Phosphoribosyl-AMP + Diphosphate (R04035, EC 3.6.1.31). Catalysed by phosphoribosyl-AMP cyclohydrolase / phosphoribosyl-ATP pyrophosphohydrolase: TH63_07790.
3) Phosphoribosyl-AMP => 5-(5-Phospho-D-ribosylaminoformimino)-1-(5-phosphoribosyl)-imidazole-4-carboxamide. Phosphoribosyl-AMP + H2O <=> 5-(5-Phospho-D-ribosylaminoformimino)-1-(5-phosphoribosyl)-imidazole-4-carboxamide (R04037, EC 3.5.4.19). Catalysed by phosphoribosyl-AMP cyclohydrolase / phosphoribosyl-ATP pyrophosphohydrolase: TH63_07790.
4) 5-(5-Phospho-D-ribosylaminoformimino)-1-(5-phosphoribosyl)-imidazole-4-carboxamide <=> N-(5'-Phospho-D-1'-ribulosylformimino)-5-amino-1-(5''-phospho-D-ribosyl)-4-imidazolecarboxamide (R04640, EC 5.3.1.16). Catalysed by phosphoribosylformimino-5-aminoimidazole carboxamide ribotide isomerase: TH63_07800.
5) N-(5'-Phospho-D-1'-ribulosylformimino)-5-amino-1-(5''-phospho-D-ribosyl)-4-imidazolecarboxamide => D-erythro-1-(Imidazol-4-yl)glycerol 3-phosphate. N-(5'-Phospho-D-1'-ribulosylformimino)-5-amino-1-(5''-phospho-D-ribosyl)-4-imidazolecarboxamide + L-Glutamine <=> D-erythro-1-(Imidazol-4-yl)glycerol 3-phosphate + 1-(5'-Phosphoribosyl)-5-amino-4-imidazolecarboxamide + L-Glutamate (R04558, EC 4.3.2.10). Catalysed by imidazole glycerol-phosphate synthase subunit HisF: TH63_02785, TH63_07795; imidazole glycerol-phosphate synthase subunit HisH: TH63_02780, hisH (TH63_07805).
6) D-erythro-1-(Imidazol-4-yl)glycerol 3-phosphate => 3-(Imidazol-4-yl)-2-oxopropyl phosphate. D-erythro-1-(Imidazol-4-yl)glycerol 3-phosphate <=> 3-(Imidazol-4-yl)-2-oxopropyl phosphate + H2O (R03457, EC 4.2.1.19). Catalysed by imidazoleglycerol-phosphate dehydratase / histidinol-phosphatase: TH63_07810.
7) 3-(Imidazol-4-yl)-2-oxopropyl phosphate => L-Histidinol phosphate. L-Histidinol phosphate + 2-Oxoglutarate <=> 3-(Imidazol-4-yl)-2-oxopropyl phosphate + L-Glutamate (R03243, EC 2.6.1.9). Catalysed by histidinol-phosphate aminotransferase: TH63_07815.
8) L-Histidinol phosphate => L-Histidinol. L-Histidinol phosphate + H2O <=> L-Histidinol + Orthophosphate (R03013, EC 3.1.3.15). Catalysed by imidazoleglycerol-phosphate dehydratase / histidinol-phosphatase: TH63_07810.
9) L-Histidinol => L-Histidinal. L-Histidinol + NAD+ <=> L-Histidinal + NADH + H+ (R03012, EC 1.1.1.23). Catalysed by histidinol dehydrogenase: TH63_07820.
10) L-Histidinal => L-Histidine. L-Histidinal + H2O + NAD+ <=> L-Histidine + NADH + H+ (R01163, EC 1.1.1.23). Catalysed by histidinol dehydrogenase: TH63_07820.

Reaction sequence 3:
1) Chorismate => Anthranilate. Chorismate + Ammonia <=> Anthranilate + Pyruvate + H2O (R00985, EC 4.1.3.27). Catalysed by anthranilate synthase component I: TH63_06505; anthranilate synthase component II: TH63_16450. Alternatively: Chorismate + L-Glutamine <=> Anthranilate + Pyruvate + L-Glutamate (R00986, EC 4.1.3.27). Catalysed by anthranilate synthase component I: TH63_06505; anthranilate synthase component II: TH63_16450.
2) Anthranilate => N-(5-Phospho-D-ribosyl)anthranilate. N-(5-Phospho-D-ribosyl)anthranilate + Diphosphate <=> Anthranilate + 5-Phospho-alpha-D-ribose 1-diphosphate (R01073, EC 2.4.2.18). Catalysed by anthranilate phosphoribosyltransferase: TH63_06515.
3) N-(5-Phospho-D-ribosyl)anthranilate <=> 1-(2-Carboxyphenylamino)-1-deoxy-D-ribulose 5-phosphate (R03509, EC 5.3.1.24). Catalysed by phosphoribosylanthranilate isomerase: TH63_06525, TH63_07855.
4) 1-(2-Carboxyphenylamino)-1-deoxy-D-ribulose 5-phosphate => Indoleglycerol phosphate. 1-(2-Carboxyphenylamino)-1-deoxy-D-ribulose 5-phosphate <=> Indoleglycerol phosphate + CO2 + H2O (R03508, EC 4.1.1.48). Catalysed by indole-3-glycerol phosphate synthase: TH63_06520.
5) Indoleglycerol phosphate => L-Tryptophan. L-Serine + Indoleglycerol phosphate <=> L-Tryptophan + D-Glyceraldehyde 3-phosphate + H2O (R02722, EC 4.2.1.20). Catalysed by tryptophan synthase alpha chain: TH63_06535; tryptophan synthase beta chain: TH63_06530.

Reaction sequence 4:
1) Glycerone phosphate <=> D-Glyceraldehyde 3-phosphate. D-Glyceraldehyde 3-phosphate <=> Glycerone phosphate (R01015, EC 5.3.1.1). Catalysed by triosephosphate isomerase (TIM): TH63_19560.
2) D-Glyceraldehyde 3-phosphate <=> 3-Phospho-D-glyceroyl phosphate. D-Glyceraldehyde 3-phosphate + Orthophosphate + NAD+ <=> 3-Phospho-D-glyceroyl phosphate + NADH + H+ (R01061, EC 1.2.1.12). Catalysed by glyceraldehyde 3-phosphate dehydrogenase (phosphorylating): TH63_09105.
3) 3-Phospho-D-glyceroyl phosphate <=> 3-Phospho-D-glycerate. ATP + 3-Phospho-D-glycerate <=> ADP + 3-Phospho-D-glyceroyl phosphate (R01512, EC 2.7.2.3). Catalysed by phosphoglycerate kinase: pgk (TH63_10270).
4) 3-Phospho-D-glycerate <=> 2-Phospho-D-glycerate. 2-Phospho-D-glycerate <=> 3-Phospho-D-glycerate (R01518, EC 5.4.2.11, 5.4.2.12). Catalysed by 2,3-bisphosphoglycerate-independent phosphoglycerate mutase: TH63_18120; 2,3-bisphosphoglycerate-dependent phosphoglycerate mutase: TH63_05610.
5) 2-Phospho-D-glycerate <=> Phosphoenolpyruvate. 2-Phospho-D-glycerate <=> Phosphoenolpyruvate + H2O (R00658, EC 4.2.1.11). Catalysed by enolase 1/2/3: eno (TH63_01245).
6) Phosphoenolpyruvate => Pyruvate. ATP + Pyruvate <=> ADP + Phosphoenolpyruvate (R00200, EC 2.7.1.40). Catalysed by pyruvate kinase: TH63_02530, TH63_06480.

Reaction sequence 5:
1) L-Aspartate => 4-Phospho-L-aspartate. Reaction R00480 (TH63_09570, TH63_12610), as in step 1 of reaction sequence 1.
2) 4-Phospho-L-aspartate => L-Aspartate 4-semialdehyde. Reaction R02291 (TH63_00645), as in step 2 of reaction sequence 1.
3) L-Aspartate 4-semialdehyde => L-Homoserine. L-Homoserine + NAD+ <=> L-Aspartate 4-semialdehyde + NADH + H+ (R01773, EC 1.1.1.3). Catalysed by homoserine dehydrogenase: TH63_09580. Alternatively: L-Homoserine + NADP+ <=> L-Aspartate 4-semialdehyde + NADPH + H+ (R01775, EC 1.1.1.3). Catalysed by homoserine dehydrogenase: TH63_09580.
4) L-Homoserine => O-Phospho-L-homoserine. ATP + L-Homoserine <=> ADP + O-Phospho-L-homoserine (R01771, EC 2.7.1.39). Catalysed by homoserine kinase: TH63_06325.
5) O-Phospho-L-homoserine => L-Threonine. O-Phospho-L-homoserine + H2O <=> L-Threonine + Orthophosphate (R01466, EC 4.2.3.1). Catalysed by threonine synthase: TH63_06320, TH63_07315.

Reaction sequence 6:
1) D-Fructose 6-phosphate + D-Glyceraldehyde 3-phosphate <=> D-Erythrose 4-phosphate + D-Xylulose 5-phosphate (R01067, EC 2.2.1.1). Catalysed by transketolase: TH63_00460, TH63_00465, TH63_09795, TH63_09805.
2) D-Erythrose 4-phosphate + D-Fructose 6-phosphate <=> Sedoheptulose 7-phosphate + D-Glyceraldehyde 3-phosphate. Sedoheptulose 7-phosphate + D-Glyceraldehyde 3-phosphate <=> D-Erythrose 4-phosphate + D-Fructose 6-phosphate (R08575, EC 2.2.1.2). Catalysed by transaldolase: TH63_05720.
3) Sedoheptulose 7-phosphate + D-Glyceraldehyde 3-phosphate <=> D-Ribose 5-phosphate + D-Xylulose 5-phosphate (R01641, EC 2.2.1.1). Catalysed by transketolase: TH63_00460, TH63_00465, TH63_09795, TH63_09805.
4) D-Xylulose 5-phosphate <=> D-Ribulose 5-phosphate. D-Ribulose 5-phosphate <=> D-Xylulose 5-phosphate (R01529, EC 5.1.3.1). Catalysed by ribulose-phosphate 3-epimerase: TH63_07840.
5) D-Ribulose 5-phosphate <=> D-Ribose 5-phosphate. D-Ribose 5-phosphate <=> D-Ribulose 5-phosphate (R01056, EC 5.3.1.6). Catalysed by ribose 5-phosphate isomerase B: TH63_17960.

Reaction sequence 7:
1) Oxaloacetate + Acetyl-CoA => Citrate. Citrate + CoA <=> Acetyl-CoA + H2O + Oxaloacetate (R00351, EC 2.3.3.1). Catalysed by citrate synthase: gltA (TH63_08295).
2) Citrate => Isocitrate. Citrate <=> cis-Aconitate + H2O (R01325, EC 4.2.1.3). Catalysed by aconitate hydratase: TH63_10405. Then: Isocitrate <=> cis-Aconitate + H2O (R01900, EC 4.2.1.3). Catalysed by aconitate hydratase: TH63_10405. Alternatively: Citrate <=> Isocitrate (R01324, EC 4.2.1.3). Catalysed by aconitate hydratase: TH63_10405.
3) Isocitrate => 2-Oxoglutarate. Isocitrate + NADP+ <=> Oxalosuccinate + NADPH + H+ (R01899, EC 1.1.1.42). Catalysed by isocitrate dehydrogenase: TH63_14735. Then: Oxalosuccinate <=> 2-Oxoglutarate + CO2 (R00268, EC 1.1.1.42). Catalysed by isocitrate dehydrogenase: TH63_14735. Alternatively: Isocitrate + NADP+ <=> 2-Oxoglutarate + CO2 + NADPH + H+ (R00267, EC 1.1.1.42). Catalysed by isocitrate dehydrogenase: TH63_14735. Alternatively: Isocitrate + NAD+ <=> 2-Oxoglutarate + CO2 + NADH + H+ (R00709, EC 1.1.1.41). Catalysed by isocitrate dehydrogenase (NAD+): TH63_17080.

Reaction sequence 8:
1) L-Glutamate => L-Glutamyl 5-phosphate. ATP + L-Glutamate <=> ADP + L-Glutamyl 5-phosphate (R00239, EC 2.7.2.11). Catalysed by glutamate 5-kinase: TH63_07275.
2) L-Glutamyl 5-phosphate => L-Glutamate 5-semialdehyde. L-Glutamate 5-semialdehyde + Orthophosphate + NADP+ <=> L-Glutamyl 5-phosphate + NADPH + H+ (R03313, EC 1.2.1.41). Catalysed by glutamate-5-semialdehyde dehydrogenase: TH63_07280.
3) L-Glutamate 5-semialdehyde => (S)-1-Pyrroline-5-carboxylate. L-Glutamate 5-semialdehyde <=> (S)-1-Pyrroline-5-carboxylate + H2O (R03314). Non-enzymatic.
4) (S)-1-Pyrroline-5-carboxylate => L-Proline. L-Proline + NADP+ <=> (S)-1-Pyrroline-5-carboxylate + NADPH + H+ (R01251, EC 1.5.1.2). Catalysed by pyrroline-5-carboxylate reductase: TH63_01965.

Reaction sequence 9:
1) L-Serine => O-Acetyl-L-serine. L-Serine + Acetyl-CoA <=> O-Acetyl-L-serine + CoA (R00586, EC 2.3.1.30). Catalysed by serine O-acetyltransferase: TH63_13830.
2) O-Acetyl-L-serine + Hydrogen sulfide => L-Cysteine. O-Acetyl-L-serine + Hydrogen sulfide <=> L-Cysteine + Acetate (R00897, EC 2.5.1.47). Catalysed by cysteine synthase: TH63_13825.

Reaction sequence 10:
1) L-Serine + L-Homocysteine => L-Cystathionine. L-Serine + L-Homocysteine <=> L-Cystathionine + H2O (R01290, EC 4.2.1.22). Catalysed by cystathionine beta-synthase: TH63_14335.
2) L-Cystathionine => L-Cysteine. L-Cystathionine + H2O <=> L-Cysteine + Ammonia + 2-Oxobutanoate (R01001, EC 4.4.1.1). Catalysed by cystathionine gamma-lyase: TH63_13440.

Reaction sequence 11 (genes listed for only part of it):
1) L-Aspartate => 4-Phospho-L-aspartate. Reaction R00480 (TH63_09570, TH63_12610), as in step 1 of reaction sequence 1.
2) 4-Phospho-L-aspartate => L-Aspartate 4-semialdehyde. Reaction R02291 (TH63_00645), as in step 2 of reaction sequence 1.
3) L-Aspartate 4-semialdehyde => (2S,4S)-4-Hydroxy-2,3,4,5-tetrahydrodipicolinate. Reaction R10147 (TH63_06635), as in step 3 of reaction sequence 1.
4) (2S,4S)-4-Hydroxy-2,3,4,5-tetrahydrodipicolinate => 2,3,4,5-Tetrahydrodipicolinate. Reaction R04198 (TH63_06110), as in step 4 of reaction sequence 1. Alternatively: Reaction R04199 (TH63_06110), as in step 4 of reaction sequence 1.
5) 2,3,4,5-Tetrahydrodipicolinate => N-Succinyl-2-L-amino-6-oxoheptanedioate. Succinyl-CoA + 2,3,4,5-Tetrahydrodipicolinate + H2O <=> CoA + N-Succinyl-2-L-amino-6-oxoheptanedioate (R04365, EC 2.3.1.117). Catalysed by 2,3,4,5-tetrahydropyridine-2,6-dicarboxylate N-succinyltransferase: TH63_07245.
6) N-Succinyl-2-L-amino-6-oxoheptanedioate => N-Succinyl-LL-2,6-diaminoheptanedioate. N-Succinyl-LL-2,6-diaminoheptanedioate + 2-Oxoglutarate <=> N-Succinyl-2-L-amino-6-oxoheptanedioate + L-Glutamate (R04475, EC 2.6.1.17). Catalysed by acetylornithine/N-succinyldiaminopimelate aminotransferase: TH63_01980.
7) N-Succinyl-LL-2,6-diaminoheptanedioate => LL-2,6-Diaminoheptanedioate. Reaction R02734.
8) LL-2,6-Diaminoheptanedioate => meso-2,6-Diaminoheptanedioate. Reaction R02735 (TH63_01300), as in step 6 of reaction sequence 1.
9) meso-2,6-Diaminoheptanedioate => L-Lysine. Reaction R00451 (TH63_09575), as in step 7 of reaction sequence 1.

Reaction sequence 12 (genes listed for only part of it):
1) Pyruvate => (S)-2-Acetolactate. (S)-2-Acetolactate + CO2 <=> 2 Pyruvate (R00226, EC 2.2.1.6). Catalysed by acetolactate synthase I/II/III large subunit: TH63_04410; acetolactate synthase I/III small subunit: TH63_04415.
2) (S)-2-Acetolactate <=> 3-Hydroxy-3-methyl-2-oxobutanoic acid (R05071, EC 1.1.1.86). Catalysed by ketol-acid reductoisomerase: TH63_04420.
3) 3-Hydroxy-3-methyl-2-oxobutanoic acid => (R)-2,3-Dihydroxy-3-methylbutanoate. (R)-2,3-Dihydroxy-3-methylbutanoate + NADP+ <=> 3-Hydroxy-3-methyl-2-oxobutanoic acid + NADPH + H+ (R04440, EC 1.1.1.86). Catalysed by ketol-acid reductoisomerase: TH63_04420.
- Alternative to steps 2-3: (S)-2-Acetolactate => (R)-2,3-Dihydroxy-3-methylbutanoate. (R)-2,3-Dihydroxy-3-methylbutanoate + NADP+ <=> (S)-2-Acetolactate + NADPH + H+ (R04439, EC 1.1.1.86). Catalysed by ketol-acid reductoisomerase: TH63_04420.
4) (R)-2,3-Dihydroxy-3-methylbutanoate => 3-Methyl-2-oxobutanoic acid. Reaction R04441.
5) 3-Methyl-2-oxobutanoic acid <=> L-Valine. L-Valine + 2-Oxoglutarate <=> 3-Methyl-2-oxobutanoic acid + L-Glutamate (R01214, EC 2.6.1.42). Catalysed by branched-chain amino acid aminotransferase: TH63_04745, TH63_12340.
6) New starting compound: 2-Oxobutanoate => (S)-2-Aceto-2-hydroxybutanoate. Pyruvate + 2-Oxobutanoate <=> (S)-2-Aceto-2-hydroxybutanoate + CO2 (R08648, EC 2.2.1.6). Catalysed by acetolactate synthase I/II/III large subunit: TH63_04410; acetolactate synthase I/III small subunit: TH63_04415.
7) (S)-2-Aceto-2-hydroxybutanoate <=> (R)-3-Hydroxy-3-methyl-2-oxopentanoate (R05069, EC 1.1.1.86). Catalysed by ketol-acid reductoisomerase: TH63_04420.
8) (R)-3-Hydroxy-3-methyl-2-oxopentanoate => (R)-2,3-Dihydroxy-3-methylpentanoate. (R)-2,3-Dihydroxy-3-methylpentanoate + NADP+ <=> (R)-3-Hydroxy-3-methyl-2-oxopentanoate + NADPH + H+ (R05068, EC 1.1.1.86). Catalysed by ketol-acid reductoisomerase: TH63_04420.
9) (R)-2,3-Dihydroxy-3-methylpentanoate => (S)-3-Methyl-2-oxopentanoic acid. Reaction R05070.
10) (S)-3-Methyl-2-oxopentanoic acid <=> L-Isoleucine. L-Isoleucine + 2-Oxoglutarate <=> (S)-3-Methyl-2-oxopentanoic acid + L-Glutamate (R02199, EC 2.6.1.42). Catalysed by branched-chain amino acid aminotransferase: TH63_04745, TH63_12340.

Reaction sequence 13 (genes listed for only part of it):
1) L-Aspartate => 4-Phospho-L-aspartate. Reaction R00480 (TH63_09570, TH63_12610), as in step 1 of reaction sequence 1.
2) 4-Phospho-L-aspartate => L-Aspartate 4-semialdehyde. Reaction R02291 (TH63_00645), as in step 2 of reaction sequence 1.
3) L-Aspartate 4-semialdehyde => L-Homoserine. Reaction R01773 (TH63_09580), as in step 3 of reaction sequence 5. Alternatively: Reaction R01775 (TH63_09580), as in step 3 of reaction sequence 5.
4) L-Homoserine => O-Succinyl-L-homoserine. Succinyl-CoA + L-Homoserine <=> CoA + O-Succinyl-L-homoserine (R01777, EC 2.3.1.46). Catalysed by homoserine O-acetyltransferase/O-succinyltransferase: TH63_09585, TH63_14035.
5) O-Succinyl-L-homoserine => L-Cystathionine. Reaction R03260.
6) From the product of step 3: L-Homoserine => O-Phospho-L-homoserine. Reaction R01771 (TH63_06325), as in step 4 of reaction sequence 5.
7) O-Phospho-L-homoserine => L-Cystathionine. Reaction R13363.
8) L-Cystathionine => L-Homocysteine. Reaction R01286.
9) L-Homocysteine => L-Methionine. 5-Methyltetrahydrofolate + L-Homocysteine <=> Tetrahydrofolate + L-Methionine (R00946, EC 2.1.1.13). Catalysed by 5-methyltetrahydrofolate--homocysteine methyltransferase: TH63_14240.

Reaction sequence 14 (genes listed for only part of it):
1) Phosphoenolpyruvate + D-Erythrose 4-phosphate => 2-Dehydro-3-deoxy-D-arabino-heptonate 7-phosphate. Phosphoenolpyruvate + D-Erythrose 4-phosphate + H2O <=> 2-Dehydro-3-deoxy-D-arabino-heptonate 7-phosphate + Orthophosphate (R01826, EC 2.5.1.54). Catalysed by 3-deoxy-7-phosphoheptulonate synthase: TH63_06540.
2) 2-Dehydro-3-deoxy-D-arabino-heptonate 7-phosphate => 3-Dehydroquinate. 2-Dehydro-3-deoxy-D-arabino-heptonate 7-phosphate <=> 3-Dehydroquinate + Orthophosphate (R03083, EC 4.2.3.4). Catalysed by 3-dehydroquinate synthase: TH63_12130.
3) 3-Dehydroquinate => 3-Dehydroshikimate. 3-Dehydroquinate <=> 3-Dehydroshikimate + H2O (R03084, EC 4.2.1.10). Catalysed by 3-dehydroquinate dehydratase II: TH63_12520.
4) 3-Dehydroshikimate => Shikimate. Reaction R02413.
5) Shikimate => Shikimate 3-phosphate. ATP + Shikimate <=> ADP + Shikimate 3-phosphate (R02412, EC 2.7.1.71). Catalysed by shikimate kinase: TH63_15655.
6) Shikimate 3-phosphate => 5-O-(1-Carboxyvinyl)-3-phosphoshikimate. Phosphoenolpyruvate + Shikimate 3-phosphate <=> Orthophosphate + 5-O-(1-Carboxyvinyl)-3-phosphoshikimate (R03460, EC 2.5.1.19). Catalysed by 3-phosphoshikimate 1-carboxyvinyltransferase: TH63_12125.
7) 5-O-(1-Carboxyvinyl)-3-phosphoshikimate => Chorismate. 5-O-(1-Carboxyvinyl)-3-phosphoshikimate <=> Chorismate + Orthophosphate (R01714, EC 4.2.3.5). Catalysed by chorismate synthase: TH63_02210.

Reaction sequence 15 (genes listed for only part of it):
1) L-Glutamate => N-Acetyl-L-glutamate. Reaction R00259.
2) N-Acetyl-L-glutamate => N-Acetyl-L-glutamate 5-phosphate. ATP + N-Acetyl-L-glutamate <=> ADP + N-Acetyl-L-glutamate 5-phosphate (R02649, EC 2.7.2.8). Catalysed by acetylglutamate kinase: TH63_01970.
3) N-Acetyl-L-glutamate 5-phosphate => N-Acetyl-L-glutamate 5-semialdehyde. N-Acetyl-L-glutamate 5-semialdehyde + Orthophosphate + NADP+ <=> N-Acetyl-L-glutamate 5-phosphate + NADPH + H+ (R03443, EC 1.2.1.38). Catalysed by N-acetyl-gamma-glutamyl-phosphate reductase: TH63_01985.
4) N-Acetyl-L-glutamate 5-semialdehyde => N-Acetylornithine. N-Acetylornithine + 2-Oxoglutarate <=> N-Acetyl-L-glutamate 5-semialdehyde + L-Glutamate (R02283, EC 2.6.1.11). Catalysed by acetylornithine/N-succinyldiaminopimelate aminotransferase: TH63_01980.
5) N-Acetylornithine + Carbamoyl phosphate => N-Acetyl-L-citrulline. Reaction R07245.
6) N-Acetyl-L-citrulline => L-Citrulline. N-Acetyl-L-citrulline + H2O <=> Acetate + L-Citrulline (R09107, EC 3.5.1.16). Catalysed by acetylornithine deacetylase: TH63_01960.
7) L-Citrulline + L-Aspartate => N-(L-Arginino)succinate. ATP + L-Citrulline + L-Aspartate <=> AMP + Diphosphate + N-(L-Arginino)succinate (R01954, EC 6.3.4.5). Catalysed by argininosuccinate synthase: TH63_01990.
8) N-(L-Arginino)succinate => L-Arginine + Fumarate. N-(L-Arginino)succinate <=> Fumarate + L-Arginine (R01086, EC 4.3.2.1). Catalysed by argininosuccinate lyase: TH63_01955.

Reaction sequence 16 (genes listed for only part of it):
1) Pyruvate => (R)-2-Methylmalate. Reaction R07399.
2) (R)-2-Methylmalate => 2-Methylmaleate. (R)-2-Methylmalate <=> 2-Methylmaleate + H2O (R03896, EC 4.2.1.35). Catalysed by 3-isopropylmalate/(R)-2-methylmalate dehydratase large subunit: TH63_04390; 3-isopropylmalate/(R)-2-methylmalate dehydratase small subunit: TH63_04395.
3) 2-Methylmaleate => D-erythro-3-Methylmalate. 2-Methylmaleate + H2O <=> D-erythro-3-Methylmalate (R03898, EC 4.2.1.35). Catalysed by 3-isopropylmalate/(R)-2-methylmalate dehydratase large subunit: TH63_04390; 3-isopropylmalate/(R)-2-methylmalate dehydratase small subunit: TH63_04395.
4) D-erythro-3-Methylmalate => 2-Oxobutanoate. 2-Oxobutanoate + CO2 + NADH + H+ <=> D-erythro-3-Methylmalate + NAD+ (R00994, EC 1.1.1.85). Catalysed by 3-isopropylmalate dehydrogenase: TH63_04400.

Reaction sequence 17 (genes listed for only part of it):
1) 3-Phospho-D-glycerate <=> 3-Phosphonooxypyruvate. 3-Phospho-D-glycerate + NAD+ <=> 3-Phosphonooxypyruvate + NADH + H+ (R01513, EC 1.1.1.95). Catalysed by D-3-phosphoglycerate dehydrogenase / 2-oxoglutarate reductase: TH63_05550, TH63_19140.
2) 3-Phosphonooxypyruvate <=> O-Phospho-L-serine. O-Phospho-L-serine + 2-Oxoglutarate <=> 3-Phosphonooxypyruvate + L-Glutamate (R04173, EC 2.6.1.52). Catalysed by phosphoserine aminotransferase: TH63_19135.
3) O-Phospho-L-serine => L-Serine. Reaction R00582.

Reaction sequence 18 (genes listed for only part of it):
1) D-Ribulose 5-phosphate + Formaldehyde <=> D-arabino-Hex-3-ulose 6-phosphate. Reaction R05338.
2) D-arabino-Hex-3-ulose 6-phosphate <=> D-Fructose 6-phosphate. Reaction R05339.
3) D-Fructose 6-phosphate <=> D-Fructose 1,6-bisphosphate. ATP + D-Fructose 6-phosphate <=> ADP + D-Fructose 1,6-bisphosphate (R00756, EC 2.7.1.11). Catalysed by 6-phosphofructokinase 1: TH63_09850; 6-phosphofructokinase 2: TH63_18700.
4) D-Fructose 1,6-bisphosphate <=> D-Glyceraldehyde 3-phosphate. D-Fructose 1,6-bisphosphate <=> Glycerone phosphate + D-Glyceraldehyde 3-phosphate (R01068, EC 4.1.2.13). Catalysed by fructose-bisphosphate aldolase, class II: TH63_18290; fructose-bisphosphate aldolase, class I: TH63_15450.

Further reactions:
- L-Threonine => 2-Oxobutanoate. L-Threonine <=> 2-Oxobutanoate + Ammonia (R00996, EC 4.3.1.19). Catalysed by threonine dehydratase: TH63_04425.
- L-Methionine => S-Adenosyl-L-methionine. Orthophosphate + Diphosphate + S-Adenosyl-L-methionine <=> ATP + L-Methionine + H2O (R00177, EC 2.5.1.6). Catalysed by S-adenosylmethionine synthetase: TH63_00730.
- N-Acetylornithine => L-Ornithine. N-Acetylornithine + H2O <=> Acetate + L-Ornithine (R00669, EC 3.5.1.16). Catalysed by acetylornithine deacetylase: TH63_01960.
- L-Arginine => L-Ornithine + Urea. L-Arginine + H2O <=> L-Ornithine + Urea (R00551, EC 3.5.3.1). Catalysed by arginase: TH63_11150.
- Phenylpyruvate => L-Phenylalanine. L-Phenylalanine + 2-Oxoglutarate <=> Phenylpyruvate + L-Glutamate (R00694, EC 2.6.1.1, 2.6.1.9). Catalysed by aspartate aminotransferase: TH63_03175, TH63_08505; histidinol-phosphate aminotransferase: TH63_07815.
- Prephenate => 3-(4-Hydroxyphenyl)pyruvate. Prephenate + NAD+ <=> 3-(4-Hydroxyphenyl)pyruvate + CO2 + NADH + H+ (R01728, EC 1.3.1.12). Catalysed by prephenate dehydrogenase: TH63_04440.
- 3-(4-Hydroxyphenyl)pyruvate => L-Tyrosine. L-Tyrosine + 2-Oxoglutarate <=> 3-(4-Hydroxyphenyl)pyruvate + L-Glutamate (R00734, EC 2.6.1.1, 2.6.1.9). Catalysed by aspartate aminotransferase: TH63_03175, TH63_08505; histidinol-phosphate aminotransferase: TH63_07815.
- D-Ribose 5-phosphate => 5-Phospho-alpha-D-ribose 1-diphosphate. ATP + D-Ribose 5-phosphate <=> AMP + 5-Phospho-alpha-D-ribose 1-diphosphate (R01049, EC 2.7.6.1). Catalysed by ribose-phosphate pyrophosphokinase: TH63_09265, TH63_13910.
- Pyruvate => Oxaloacetate. ATP + Pyruvate + HCO3- <=> ADP + Orthophosphate + Oxaloacetate (R00344, EC 6.4.1.1). Catalysed by pyruvate carboxylase: TH63_03650.
- alpha-Isopropylmalate => (2R,3S)-3-Isopropylmalate. (2R,3S)-3-Isopropylmalate <=> alpha-Isopropylmalate (R10170, EC 4.2.1.33). Catalysed by 3-isopropylmalate/(R)-2-methylmalate dehydratase large subunit: TH63_04390; 3-isopropylmalate/(R)-2-methylmalate dehydratase small subunit: TH63_04395.
- (2R,3S)-3-Isopropylmalate => 4-Methyl-2-oxopentanoate. (2R,3S)-3-Isopropylmalate + NAD+ <=> 4-Methyl-2-oxopentanoate + CO2 + NADH + H+ (R10052, EC 1.1.1.85). Catalysed by 3-isopropylmalate dehydrogenase: TH63_04400.
- L-Aspartate <=> Oxaloacetate. L-Aspartate + 2-Oxoglutarate <=> Oxaloacetate + L-Glutamate (R00355, EC 2.6.1.1). Catalysed by aspartate aminotransferase: TH63_03175, TH63_08505.
- L-Aspartate => L-Asparagine. ATP + L-Aspartate + L-Glutamine + H2O <=> AMP + Diphosphate + L-Asparagine + L-Glutamate (R00578, EC 6.3.5.4). Catalysed by asparagine synthase (glutamine-hydrolysing): TH63_02695, TH63_02815, asnB (TH63_16645).
- L-Glutamate => L-Glutamine. ATP + L-Glutamate + Ammonia <=> ADP + Orthophosphate + L-Glutamine (R00253, EC 6.3.1.2). Catalysed by glutamine synthetase: TH63_06890.
- L-Glutamine => L-Glutamate. 2 L-Glutamate + NADP+ <=> L-Glutamine + 2-Oxoglutarate + NADPH + H+ (R00114, EC 1.4.1.13). Catalysed by glutamate synthase (NADPH) large chain: TH63_04225; glutamate synthase (NADPH) small chain: gltD (TH63_04220).
- L-Threonine <=> Glycine. L-Threonine <=> Glycine + Acetaldehyde (R00751, EC 4.1.2.48). Catalysed by threonine aldolase: TH63_04110, TH63_06160.
- Glycine <=> L-Serine. 5,10-Methylenetetrahydrofolate + Glycine + H2O <=> Tetrahydrofolate + L-Serine (R00945, EC 2.1.2.1). Catalysed by glycine hydroxymethyltransferase: glyA (TH63_17970).
- L-Serine => Pyruvate. L-Serine <=> Pyruvate + Ammonia (R00220, EC 4.3.1.17, 4.3.1.19). Catalysed by L-serine dehydratase: TH63_07440, TH63_18985; threonine dehydratase: TH63_04425.
- 2-Oxoglutarate <=> L-Glutamate. L-Alanine + 2-Oxoglutarate <=> Pyruvate + L-Glutamate (R00258, EC 2.6.1.2). Catalysed by alanine-synthesizing transaminase: TH63_01845.
- (S)-1-Pyrroline-5-carboxylate => L-Proline. L-Proline + NAD+ <=> (S)-1-Pyrroline-5-carboxylate + NADH + H+ (R01248, EC 1.5.1.2). Catalysed by pyrroline-5-carboxylate reductase: TH63_01965.
- O-Phospho-L-serine => L-Cysteine. O-Phospho-L-serine + Hydrogen sulfide <=> L-Cysteine + Orthophosphate (R07274, EC 2.5.1.47). Catalysed by cysteine synthase: TH63_13825.
- L-Phenylalanine => L-Tyrosine. Tetrahydrobiopterin + L-Phenylalanine + Oxygen <=> Dihydrobiopterin + L-Tyrosine + H2O (R01795, EC 1.14.16.1). Catalysed by phenylalanine-4-hydroxylase: TH63_06545, TH63_13650.
- O-Acetyl-L-serine => S-Sulfo-L-cysteine. O-Acetyl-L-serine + Thiosulfate <=> S-Sulfo-L-cysteine + Acetate (R03132, EC 2.5.1.144). Catalysed by S-sulfo-L-cysteine synthase (O-acetyl-L-serine-dependent): cysM (TH63_10165).
- L-Histidinol => L-Histidine. L-Histidinol + 2 NAD+ + H2O <=> L-Histidine + 2 NADH + 2 H+ (R01158, EC 1.1.1.23). Catalysed by histidinol dehydrogenase: TH63_07820.
- L-Leucine <=> 4-Methyl-2-oxopentanoate. L-Leucine + 2-Oxoglutarate <=> 4-Methyl-2-oxopentanoate + L-Glutamate (R01090, EC 2.6.1.42). Catalysed by branched-chain amino acid aminotransferase: TH63_04745, TH63_12340.

Name of this pathway: Biosynthesis of amino acids - Rufibacter radiotolerans
KEGG pathway ruf01230
Class: Pathway map

Modules complete in this genome:
- Lysine biosynthesis, DAP aminotransferase pathway, aspartate => lysine (M00527)
- Cysteine biosynthesis, serine => cysteine (M00021)
- Tryptophan biosynthesis, chorismate => tryptophan (M00023)
- Histidine biosynthesis, PRPP => histidine (M00026)
- Cysteine biosynthesis, homocysteine + serine => cysteine (M00338)
- Citrate cycle, first carbon oxidation, oxaloacetate => 2-oxoglutarate (M00010)
- Glycolysis, core module involving three-carbon compounds (M00002)
- PRPP biosynthesis, ribose-5P => PRPP (M00005)
- Pentose phosphate pathway, non-oxidative phase, fructose-6P => ribose-5P (M00007)
- Proline biosynthesis, glutamate => proline (M00015)
- Threonine biosynthesis, aspartate => homoserine => threonine (M00018)
